Peptide metabolism in Klebsiella oxytoca 11492 1
Subsystem of AGORA2 Klebsiella oxytoca 11492 1, a genome-scale metabolic model of Klebsiella oxytoca 11492 1, version 2.01. It holds 18 reactions and 8 genes.
Reactions are grouped by the subsystem they have in other AGORA2 strains.

- L-alanyl-L-aspartate + H2O <=> L-alanine + L-aspartate in the cytoplasm. Hydrolysis of L-alanyl-L-aspartate (EC 3.4.11.23), encoded by O3W_RS0100580 or O3W_RS0116615 or O3W_RS0100910 or O3W_RS0108160 or O3W_RS0107505 or O3W_RS0123990 or O3W_RS0108045 or O3W_RS0122815 or O3W_RS0108045. MetaNetX MNXR63966.
- L-alanyl-L-glutamine + H2O <=> L-alanine + L-glutamine in the cytoplasm. Hydrolysis of L-alanyl-L-glutamine (EC 3.4.11.23), encoded by O3W_RS0116615 or O3W_RS0100580 or O3W_RS0108160 or O3W_RS0100910 or O3W_RS0107505 or O3W_RS0123990 or O3W_RS0108045 or O3W_RS0122815 or O3W_RS0108045. MetaNetX MNXR63967.
- L-alanyl-L-glutamate + H2O <=> L-alanine + L-glutamate in the cytoplasm. Hydrolysis of L-alanyl-L-glutamate (EC 3.4.11.23), encoded by O3W_RS0100580 or O3W_RS0116615 or O3W_RS0108160 or O3W_RS0100910 or O3W_RS0107505 or O3W_RS0123990 or O3W_RS0108045 or O3W_RS0122815 or O3W_RS0108045. MetaNetX MNXR46338.
- L-alanylglycine + H2O <=> L-alanine + Glycine in the cytoplasm. Hydrolysis of L-alanylglycine (EC 3.4.11.23), encoded by O3W_RS0100580 or O3W_RS0116615 or O3W_RS0108160 or O3W_RS0100910 or O3W_RS0107505 or O3W_RS0123990 or O3W_RS0108045 or O3W_RS0122815 or O3W_RS0108045. MetaNetX MNXR63968.
- L-alanyl-L-histidine + H2O <=> L-alanine + L-histidine in the cytoplasm. Hydrolysis of L-alanyl-L-histidine (EC 3.4.11.23), encoded by O3W_RS0100580 or O3W_RS0116615 or O3W_RS0108160 or O3W_RS0100910 or O3W_RS0107505 or O3W_RS0123990 or O3W_RS0108045 or O3W_RS0122815 or O3W_RS0108045. MetaNetX MNXR63969.
- L-alanyl-L-leucine + H2O <=> L-alanine + L-leucine in the cytoplasm. Hydrolysis of L-alanyl-L-leucine (EC 3.4.11.23), encoded by O3W_RS0100580 or O3W_RS0116615 or O3W_RS0108160 or O3W_RS0100910 or O3W_RS0107505 or O3W_RS0123990 or O3W_RS0108045 or O3W_RS0122815 or O3W_RS0108045. MetaNetX MNXR14387.
- L-alanyl-L-threonine + H2O <=> L-alanine + L-threonine in the cytoplasm. Hydrolysis of L-alanyl-L-threonine (EC 3.4.11.23), encoded by O3W_RS0100580 or O3W_RS0116615 or O3W_RS0100910 or O3W_RS0108160 or O3W_RS0107505 or O3W_RS0123990 or O3W_RS0108045 or O3W_RS0122815 or O3W_RS0108045. MetaNetX MNXR80879.
- H2O + L-methionyl-L-alanine <=> L-alanine + L-methionine in the cytoplasm. Hydrolysis of L-methionyl-L-alanine (EC 3.4.11.23), encoded by O3W_RS0100580 or O3W_RS0116615 or O3W_RS0100910 or O3W_RS0108160 or O3W_RS0107505 or O3W_RS0123990 or O3W_RS0108045 or O3W_RS0122815 or O3W_RS0108045. MetaNetX MNXR80876.
- Glycyl-L-methionine + H2O <=> Glycine + L-methionine in the cytoplasm. Hydrolysis of Glycyl-L-methionine (EC 3.4.11.23), encoded by O3W_RS0116615 or O3W_RS0100580 or O3W_RS0108160 or O3W_RS0100910 or O3W_RS0107505 or O3W_RS0123990 or O3W_RS0108045 or O3W_RS0122815 or O3W_RS0108045. MetaNetX MNXR63965.
- Glycyl-L-asparagine + H2O <=> L-asparagine + Glycine in the cytoplasm. Hydrolysis of Glycyl-L-asparagine (EC 3.4.11.23), encoded by O3W_RS0116615 or O3W_RS0100580 or O3W_RS0100910 or O3W_RS0108160 or O3W_RS0107505 or O3W_RS0123990 or O3W_RS0108045 or O3W_RS0122815 or O3W_RS0108045. MetaNetX MNXR63971.
- Glycyl-L-aspartate + H2O <=> L-aspartate + Glycine in the cytoplasm. Hydrolysis of Glycyl-L-aspartate (EC 3.4.11.23), encoded by O3W_RS0116615 or O3W_RS0100580 or O3W_RS0108160 or O3W_RS0100910 or O3W_RS0107505 or O3W_RS0123990 or O3W_RS0108045 or O3W_RS0122815 or O3W_RS0108045. MetaNetX MNXR63975.
- Glycyl-L-glutamine + H2O <=> L-glutamine + Glycine in the cytoplasm. Hydrolysis of Glycyl-L-glutamine (EC 3.4.11.23), encoded by O3W_RS0100580 or O3W_RS0116615 or O3W_RS0108160 or O3W_RS0100910 or O3W_RS0107505 or O3W_RS0123990 or O3W_RS0108045 or O3W_RS0122815 or O3W_RS0108045. MetaNetX MNXR63972.
- Glycyl-L-glutamate + H2O <=> L-glutamate + Glycine in the cytoplasm. Hydrolysis of Glycyl-L-glutamate (EC 3.4.11.23), encoded by O3W_RS0116615 or O3W_RS0100580 or O3W_RS0100910 or O3W_RS0108160 or O3W_RS0107505 or O3W_RS0123990 or O3W_RS0108045 or O3W_RS0122815 or O3W_RS0108045. MetaNetX MNXR63973.
- Glycylleucine + H2O <=> Glycine + L-leucine in the cytoplasm. Hydrolysis of Glycylleucine (EC 3.4.11.2), encoded by O3W_RS0116615 or O3W_RS0100580 or O3W_RS0100910 or O3W_RS0108160 or O3W_RS0107505 or O3W_RS0123990 or O3W_RS0108045 or O3W_RS0122815 or O3W_RS0108045. MetaNetX MNXR100349.
- Glycylphenylalanine + H2O <=> Glycine + L-phenylalanine in the cytoplasm. Hydrolysis of Glycylphenylalanine (EC 3.4.11.2), encoded by O3W_RS0100580 or O3W_RS0116615 or O3W_RS0108160 or O3W_RS0100910 or O3W_RS0107505 or O3W_RS0123990 or O3W_RS0108045 or O3W_RS0122815 or O3W_RS0108045. MetaNetX MNXR100357.
- Glycylproline + H2O <=> Glycine + L-proline in the cytoplasm. Hydrolysis of Prolylglycine (EC 3.4.13.18), encoded by O3W_RS0116615 or O3W_RS0100580 or O3W_RS0108160 or O3W_RS0100910 or O3W_RS0107505 or O3W_RS0123990 or O3W_RS0108045 or O3W_RS0122815 or O3W_RS0108045. MetaNetX MNXR100360.
- Glycyl-L-tyrosine + H2O <=> Glycine + L-tyrosine in the cytoplasm. Hydrolysis of Glycyl-L-tyrosine (EC 3.4.11.23), encoded by O3W_RS0100580 or O3W_RS0116615 or O3W_RS0108160 or O3W_RS0100910 or O3W_RS0107505 or O3W_RS0123990 or O3W_RS0108045 or O3W_RS0122815 or O3W_RS0108045. MetaNetX MNXR29607.
- Gly-Cys + H2O => L-cysteine + Glycine in the cytoplasm. Gly-Cys aminopeptidase, encoded by O3W_RS0100580 or O3W_RS0116615 or O3W_RS0108160 or O3W_RS0100910 or O3W_RS0107505 or O3W_RS0123990 or O3W_RS0108045 or O3W_RS0122815 or O3W_RS0108045. MetaNetX MNXR29604.

Genes: O3W_RS0100580, O3W_RS0116615, O3W_RS0100910, O3W_RS0108160, O3W_RS0107505, O3W_RS0123990, O3W_RS0108045, O3W_RS0122815